One subsystem of blankName (saracardoso/Metabolic_Models), a genome-scale metabolic model of Homo sapiens: 8 reactions and 7 genes.

- L-carnitine [cytosol] + malonyl-carnitin [peroxisome] ⇌ L-carnitine [peroxisome] + malonyl-carnitin [cytosol]. MAR03027, no gene assigned. PMID 14598172, 18406340, 6361812, 8132483, 1735445, 1988962, 2351134, 2355017, 7892212. MetaNetX MNXR105420.
- CoA + malonyl-carnitin ⇌ L-carnitine + malonyl-CoA in the peroxisome. MAR03028 (EC 2.3.1.21), encoded by CPT1A or CPT1C or CPT1B. PMID 1735445, 1988962, 2355017, 6361812, 7892212. KEGG R01923; MetaNetX MNXR105343, MNXR107232.
- L-carnitine [cytosol] + O-acetylcarnitine [peroxisome] ⇌ L-carnitine [peroxisome] + O-acetylcarnitine [cytosol]. MAR03029, encoded by CRAT. PMID 14598172, 1735445, 18406340, 1988962, 2351134, 2355017, 6361812, 7892212, 8132483. MetaNetX MNXR96898.
- CoA + O-acetylcarnitine ⇌ acetyl-CoA + L-carnitine in the peroxisome. MAR03030 (EC 2.3.1.7), encoded by CRAT. PMID 2351134, 12562770, 14598172, 2351134, 6361812, 8132483. KEGG R02396; MetaNetX MNXR96926.
- L-carnitine [cytosol] + L-octanoylcarnitine [peroxisome] ⇌ L-carnitine [peroxisome] + L-octanoylcarnitine [cytosol]. MAR03033, encoded by SLC25A20 or SLC25A29. PMID 14598172, 18406340, 6361812, 8132483, 1735445, 1988962, 2351134, 2355017, 7892212. MetaNetX MNXR105416.
- CoA + L-octanoylcarnitine ⇌ L-carnitine + octanoyl-CoA in the peroxisome. MAR03034 (EC 2.3.1.137), encoded by CROT. PMID 1735445, 1988962, 2355017, 6361812, 7892212. KEGG R03779; MetaNetX MNXR108416, MNXR96425.
- L-carnitine [cytosol] + O-propanoylcarnitine [peroxisome] ⇌ L-carnitine [peroxisome] + O-propanoylcarnitine [cytosol]. MAR03035, encoded by SLC25A20 or SLC25A29. MetaNetX MNXR96897.
- CoA + O-propanoylcarnitine ⇌ L-carnitine + propanoyl-CoA in the peroxisome. MAR03037 (EC 2.3.1.137), encoded by CRAT. PMID 2351134, 12562770. MetaNetX MNXR124918.

Subsystem: Carnitine shuttle (peroxisomal)